iYL1228 strain model KP6974: Transport, Inner Membrane
Organism: Klebsiella pneumoniae strain KP6974
88 reactions and 86 genes.

1. 1,3-propanediol transporter (facilitated diffusion, periplasm)
   1,3-Propanediol [periplasm] ⇌ 1,3-Propanediol [cytosol]

2. 2,3-diaminopropionate transport in via proton symport
   2,3-diaminopropionate [periplasm] + H+ [periplasm] → 2,3-diaminopropionate [cytosol] + H+ [cytosol]

3. Adenine transport via proton symport (reversible) (periplasm)
   Adenine [periplasm] + H+ [periplasm] ⇌ Adenine [cytosol] + H+ [cytosol]
   Genes: yicE

4. Cytosine transport in via proton symport (periplasm)
   Cytosine [periplasm] + H+ [periplasm] → Cytosine [cytosol] + H+ [cytosol]
   Genes: KPN_00633

5. D-cysteine uptake via ABC system (periplasm)
   ATP C10H12N5O13P3 [cytosol] + D-Cysteine [periplasm] + H2O [cytosol] → ADP C10H12N5O10P2 [cytosol] + D-Cysteine [cytosol] + H+ [cytosol] + Phosphate [cytosol]

6. Dihydroxyacetone transport via facilitated diffusion (periplasm)
   Dihydroxyacetone [periplasm] ⇌ Dihydroxyacetone [cytosol]

7. Guanine transport in via proton symport (periplasm)
   Guanine [periplasm] + H+ [periplasm] → Guanine [cytosol] + H+ [cytosol]
   Genes: yicE

8. S-methylmethionine permease (periplasm)
   H+ [periplasm] + S-Methyl-L-methionine [periplasm] → H+ [cytosol] + S-Methyl-L-methionine [cytosol]
   Genes: mmuP

9. Mannitol transport via PEP:Pyr PTS (periplasm)
   D-Mannitol [periplasm] + Phosphoenolpyruvate [cytosol] → D-Mannitol 1-phosphate [cytosol] + Pyruvate [cytosol]
   Genes: ptsI and mtlA and ptsH

10. Manganese (Mn+2) transport in via proton symport (periplasm)
   H+ [periplasm] + Manganese [periplasm] → H+ [cytosol] + Manganese [cytosol]
   Genes: mntH

11. Methanesulfonate transport via ABC system (periplasm)
   ATP C10H12N5O13P3 [cytosol] + H2O [cytosol] + Methanesulfonate [periplasm] → ADP C10H12N5O10P2 [cytosol] + H+ [cytosol] + Methanesulfonate [cytosol] + Phosphate [cytosol]
   Genes: ssuA and ssuC and ssuB

12. Nitrious oxide transport (diffusion)
   Nitrous oxide [periplasm] ⇌ Nitrous oxide [cytosol]
   Genes: KPN_SPONT

13. Nicotinic acid uptake (periplasm)
   Nicotinate [periplasm] → Nicotinate [cytosol]

14. NMN permease (periplasm)
   NMN C11H14N2O8P [periplasm] → NMN C11H14N2O8P [cytosol]
   Genes: pnuC

15. NO transport (diffusion)
   Nitric oxide [periplasm] ⇌ Nitric oxide [cytosol]
   Genes: KPN_SPONT

16. Ornithine transport via ABC system (periplasm), EC 3.6.3.21
   ATP C10H12N5O13P3 [cytosol] + H2O [cytosol] + Ornithine [periplasm] → ADP C10H12N5O10P2 [cytosol] + H+ [cytosol] + Ornithine [cytosol] + Phosphate [cytosol]
   Genes: argT and hisQ and hisM and hisP

17. Orotate transport via proton symport (2 H) (periplasm)
   2 H+ [periplasm] + Orotate C5H3N2O4 [periplasm] → 2 H+ [cytosol] + Orotate C5H3N2O4 [cytosol]
   Genes: dctA

18. Phosphatidate transport via ABC system (n-C12:0, periplasm)
   ATP C10H12N5O13P3 [cytosol] + H2O [cytosol] + 1,2-didodecanoyl-sn-glycerol 3-phosphate [cytosol] → ADP C10H12N5O10P2 [cytosol] + H+ [cytosol] + 1,2-didodecanoyl-sn-glycerol 3-phosphate [periplasm] + Phosphate [cytosol]
   Genes: msbA

19. Phosphatidate transport via ABC system (n-C14:0, periplasm)
   ATP C10H12N5O13P3 [cytosol] + H2O [cytosol] + 1,2-ditetradecanoyl-sn-glycerol 3-phosphate [cytosol] → ADP C10H12N5O10P2 [cytosol] + H+ [cytosol] + 1,2-ditetradecanoyl-sn-glycerol 3-phosphate [periplasm] + Phosphate [cytosol]
   Genes: msbA

20. Phosphatidate transport via ABC system (n-C14:1, periplasm)
   ATP C10H12N5O13P3 [cytosol] + H2O [cytosol] + 1,2-ditetradec-7-enoyl-sn-glycerol 3-phosphate [cytosol] → ADP C10H12N5O10P2 [cytosol] + H+ [cytosol] + 1,2-ditetradec-7-enoyl-sn-glycerol 3-phosphate [periplasm] + Phosphate [cytosol]
   Genes: msbA

21. Phosphatidate transport via ABC system (n-C16:0, periplasm)
   ATP C10H12N5O13P3 [cytosol] + H2O [cytosol] + 1,2-dihexadecanoyl-sn-glycerol 3-phosphate [cytosol] → ADP C10H12N5O10P2 [cytosol] + H+ [cytosol] + 1,2-dihexadecanoyl-sn-glycerol 3-phosphate [periplasm] + Phosphate [cytosol]
   Genes: msbA

22. Phosphatidate transport via ABC system (n-C16:1, periplasm)
   ATP C10H12N5O13P3 [cytosol] + H2O [cytosol] + 1,2-dihexadec-9-enoyl-sn-glycerol 3-phosphate [cytosol] → ADP C10H12N5O10P2 [cytosol] + H+ [cytosol] + 1,2-dihexadec-9-enoyl-sn-glycerol 3-phosphate [periplasm] + Phosphate [cytosol]
   Genes: msbA

23. Phosphatidate transport via ABC system (n-C18:0, periplasm)
   ATP C10H12N5O13P3 [cytosol] + H2O [cytosol] + 1,2-dioctadecanoyl-sn-glycerol 3-phosphate [cytosol] → ADP C10H12N5O10P2 [cytosol] + H+ [cytosol] + 1,2-dioctadecanoyl-sn-glycerol 3-phosphate [periplasm] + Phosphate [cytosol]
   Genes: msbA

24. Phosphatidate transport via ABC system (n-C18:1, periplasm)
   ATP C10H12N5O13P3 [cytosol] + H2O [cytosol] + 1,2-dioctadec-11-enoyl-sn-glycerol 3-phosphate [cytosol] → ADP C10H12N5O10P2 [cytosol] + H+ [cytosol] + 1,2-dioctadec-11-enoyl-sn-glycerol 3-phosphate [periplasm] + Phosphate [cytosol]
   Genes: msbA

25. Phosphatidylethanolamine transport via ABC system (n-C12:0, periplasm)
   ATP C10H12N5O13P3 [cytosol] + H2O [cytosol] + Phosphatidylethanolamine (didodecanoyl, n-C12:0) [cytosol] → ADP C10H12N5O10P2 [cytosol] + H+ [cytosol] + Phosphatidylethanolamine (didodecanoyl, n-C12:0) [periplasm] + Phosphate [cytosol]
   Genes: msbA

26. Phosphatidylethanolamine transport via ABC system (n-C14:0, periplasm)
   ATP C10H12N5O13P3 [cytosol] + H2O [cytosol] + Phosphatidylethanolamine (ditetradecanoyl, n-C14:0) [cytosol] → ADP C10H12N5O10P2 [cytosol] + H+ [cytosol] + Phosphatidylethanolamine (ditetradecanoyl, n-C14:0) [periplasm] + Phosphate [cytosol]
   Genes: msbA

27. Phosphatidylethanolamine transport via ABC system (n-C14:1, periplasm)
   ATP C10H12N5O13P3 [cytosol] + H2O [cytosol] + Phosphatidylethanolamine (ditetradec-7-enoyl, n-C14:1) [cytosol] → ADP C10H12N5O10P2 [cytosol] + H+ [cytosol] + Phosphatidylethanolamine (ditetradec-7-enoyl, n-C14:1) [periplasm] + Phosphate [cytosol]
   Genes: msbA

28. Phosphatidylethanolamine transport via ABC system (n-C16:0, periplasm)
   ATP C10H12N5O13P3 [cytosol] + H2O [cytosol] + Phosphatidylethanolamine (dihexadecanoyl, n-C16:0) [cytosol] → ADP C10H12N5O10P2 [cytosol] + H+ [cytosol] + Phosphatidylethanolamine (dihexadecanoyl, n-C16:0) [periplasm] + Phosphate [cytosol]
   Genes: msbA

29. Phosphatidylethanolamine transport via ABC system (n-C16:1, periplasm)
   ATP C10H12N5O13P3 [cytosol] + H2O [cytosol] + Phosphatidylethanolamine (dihexadec-9enoyl, n-C16:1) [cytosol] → ADP C10H12N5O10P2 [cytosol] + H+ [cytosol] + Phosphatidylethanolamine (dihexadec-9enoyl, n-C16:1) [periplasm] + Phosphate [cytosol]
   Genes: msbA

30. Phosphatidylethanolamine transport via ABC system (n-C18:0, periplasm)
   ATP C10H12N5O13P3 [cytosol] + H2O [cytosol] + Phosphatidylethanolamine (dioctadecanoyl, n-C18:0) [cytosol] → ADP C10H12N5O10P2 [cytosol] + H+ [cytosol] + Phosphatidylethanolamine (dioctadecanoyl, n-C18:0) [periplasm] + Phosphate [cytosol]
   Genes: msbA

31. Phosphatidylethanolamine transport via ABC system (n-C18:1, periplasm)
   ATP C10H12N5O13P3 [cytosol] + H2O [cytosol] + Phosphatidylethanolamine (dioctadec-11-enoyl, n-C18:1) [cytosol] → ADP C10H12N5O10P2 [cytosol] + H+ [cytosol] + Phosphatidylethanolamine (dioctadec-11-enoyl, n-C18:1) [periplasm] + Phosphate [cytosol]
   Genes: msbA

32. Phosphatidylglycerol transport via ABC system (n-C12:0, periplasm)
   ATP C10H12N5O13P3 [cytosol] + H2O [cytosol] + Phosphatidylglycerol (didodecanoyl, n-C12:0) [cytosol] → ADP C10H12N5O10P2 [cytosol] + H+ [cytosol] + Phosphatidylglycerol (didodecanoyl, n-C12:0) [periplasm] + Phosphate [cytosol]
   Genes: msbA

33. Phosphatidylglycerol transport via ABC system (n-C14:0, periplasm)
   ATP C10H12N5O13P3 [cytosol] + H2O [cytosol] + Phosphatidylglycerol (ditetradecanoyl, n-C14:0) [cytosol] → ADP C10H12N5O10P2 [cytosol] + H+ [cytosol] + Phosphatidylglycerol (ditetradecanoyl, n-C14:0) [periplasm] + Phosphate [cytosol]
   Genes: msbA

34. Phosphatidylglycerol transport via ABC system (n-C14:1, periplasm)
   ATP C10H12N5O13P3 [cytosol] + H2O [cytosol] + Phosphatidylglycerol (ditetradec-7-enoyl, n-C14:1) [cytosol] → ADP C10H12N5O10P2 [cytosol] + H+ [cytosol] + Phosphatidylglycerol (ditetradec-7-enoyl, n-C14:1) [periplasm] + Phosphate [cytosol]
   Genes: msbA

35. Phosphatidylglycerol transport via ABC system (n-C16:0, periplasm)
   ATP C10H12N5O13P3 [cytosol] + H2O [cytosol] + Phosphatidylglycerol (dihexadecanoyl, n-C16:0) [cytosol] → ADP C10H12N5O10P2 [cytosol] + H+ [cytosol] + Phosphatidylglycerol (dihexadecanoyl, n-C16:0) [periplasm] + Phosphate [cytosol]
   Genes: msbA

36. Phosphatidylglycerol transport via ABC system (n-C16:1, periplasm)
   ATP C10H12N5O13P3 [cytosol] + H2O [cytosol] + Phosphatidylglycerol (dihexadec-9-enoyl, n-C16:1) [cytosol] → ADP C10H12N5O10P2 [cytosol] + H+ [cytosol] + Phosphatidylglycerol (dihexadec-9-enoyl, n-C16:1) [periplasm] + Phosphate [cytosol]
   Genes: msbA

37. Phosphatidylglycerol transport via ABC system (n-C18:0, periplasm)
   ATP C10H12N5O13P3 [cytosol] + H2O [cytosol] + Phosphatidylglycerol (dioctadecanoyl, n-C18:0) [cytosol] → ADP C10H12N5O10P2 [cytosol] + H+ [cytosol] + Phosphatidylglycerol (dioctadecanoyl, n-C18:0) [periplasm] + Phosphate [cytosol]
   Genes: msbA

38. Phosphatidylglycerol transport via ABC system (n-C18:1, periplasm)
   ATP C10H12N5O13P3 [cytosol] + H2O [cytosol] + Phosphatidylglycerol (dioctadec-11-enoyl, n-C18:1) [cytosol] → ADP C10H12N5O10P2 [cytosol] + H+ [cytosol] + Phosphatidylglycerol (dioctadec-11-enoyl, n-C18:1) [periplasm] + Phosphate [cytosol]
   Genes: msbA

39. Phosphatidylglycerophosphate transport via ABC system (n-C12:0, periplasm)
   ATP C10H12N5O13P3 [cytosol] + H2O [cytosol] + Phosphatidylglycerophosphate (didodecanoyl, n-C12:0) [cytosol] → ADP C10H12N5O10P2 [cytosol] + H+ [cytosol] + Phosphatidylglycerophosphate (didodecanoyl, n-C12:0) [periplasm] + Phosphate [cytosol]
   Genes: msbA

40. Phosphatidylglycerophosphate transport via ABC system (n-C14:0, periplasm)
   ATP C10H12N5O13P3 [cytosol] + H2O [cytosol] + Phosphatidylglycerophosphate (ditetradecanoyl, n-C14:0) [cytosol] → ADP C10H12N5O10P2 [cytosol] + H+ [cytosol] + Phosphatidylglycerophosphate (ditetradecanoyl, n-C14:0) [periplasm] + Phosphate [cytosol]
   Genes: msbA

41. Phosphatidylglycerophosphate transport via ABC system (n-C14:1, periplasm)
   ATP C10H12N5O13P3 [cytosol] + H2O [cytosol] + Phosphatidylglycerophosphate (ditetradec-7-enoyl, n-C14:1) [cytosol] → ADP C10H12N5O10P2 [cytosol] + H+ [cytosol] + Phosphatidylglycerophosphate (ditetradec-7-enoyl, n-C14:1) [periplasm] + Phosphate [cytosol]
   Genes: msbA

42. Phosphatidylglycerophosphate transport via ABC system (n-C16:0, periplasm)
   ATP C10H12N5O13P3 [cytosol] + H2O [cytosol] + Phosphatidylglycerophosphate (dihexadecanoyl, n-C16:0) [cytosol] → ADP C10H12N5O10P2 [cytosol] + H+ [cytosol] + Phosphatidylglycerophosphate (dihexadecanoyl, n-C16:0) [periplasm] + Phosphate [cytosol]
   Genes: msbA

43. Phosphatidylglycerophosphate transport via ABC system (n-C16:1, periplasm)
   ATP C10H12N5O13P3 [cytosol] + H2O [cytosol] + Phosphatidylglycerophosphate (dihexadec-9-enoyl, n-C16:1) [cytosol] → ADP C10H12N5O10P2 [cytosol] + H+ [cytosol] + Phosphatidylglycerophosphate (dihexadec-9-enoyl, n-C16:1) [periplasm] + Phosphate [cytosol]
   Genes: msbA

44. Phosphatidylglycerophosphate transport via ABC system (n-C18:0, periplasm)
   ATP C10H12N5O13P3 [cytosol] + H2O [cytosol] + Phosphatidylglycerophosphate (dioctadecanoyl, n-C18:0) [cytosol] → ADP C10H12N5O10P2 [cytosol] + H+ [cytosol] + Phosphatidylglycerophosphate (dioctadecanoyl, n-C18:0) [periplasm] + Phosphate [cytosol]
   Genes: msbA

45. Phosphatidylglycerophosphate transport via ABC system (n-C18:1, periplasm)
   ATP C10H12N5O13P3 [cytosol] + H2O [cytosol] + Phosphatidylglycerophosphate (dioctadec-11-enoyl, n-C18:1) [cytosol] → ADP C10H12N5O10P2 [cytosol] + H+ [cytosol] + Phosphatidylglycerophosphate (dioctadec-11-enoyl, n-C18:1) [periplasm] + Phosphate [cytosol]
   Genes: msbA

46. Protoheme transport via ABC system (periplasm), EC 3.6.3.41
   ATP C10H12N5O13P3 [cytosol] + H2O [cytosol] + Protoheme C34H30FeN4O4 [cytosol] → ADP C10H12N5O10P2 [cytosol] + H+ [cytosol] + Protoheme C34H30FeN4O4 [periplasm] + Phosphate [cytosol]
   Genes: ccmB and ccmA and ccmC

47. L-phenylalanine reversible transport via proton symport (periplasm)
   H+ [periplasm] + L-Phenylalanine [periplasm] ⇌ H+ [cytosol] + L-Phenylalanine [cytosol]
   Genes: KPN_00537 or aroP

48. Pantothenate sodium symporter (periplasm)
   Sodium [periplasm] + (R)-Pantothenate [periplasm] → Sodium [cytosol] + (R)-Pantothenate [cytosol]
   Genes: panF

49. Propanal transport via channel (periplasm)
   Propanal [cytosol] ⇌ Propanal [periplasm]

50. Na+/Propionate symporter (periplasm)
   Sodium [periplasm] + Propionate (n-C3:0) [periplasm] → Sodium [cytosol] + Propionate (n-C3:0) [cytosol]
   Genes: putP

51. 3-phenylpropionate transport via proton symport, reversible (periplasm)
   H+ [periplasm] + Phenylpropanoate [periplasm] ⇌ H+ [cytosol] + Phenylpropanoate [cytosol]
   Genes: hcaT

52. L-Prolinylglycine (Pro-Gly) transport via ABC system (periplasm)
   ATP C10H12N5O13P3 [cytosol] + H2O [cytosol] + L-Prolinylglycine [periplasm] → ADP C10H12N5O10P2 [cytosol] + H+ [cytosol] + Phosphate [cytosol] + L-Prolinylglycine [cytosol]
   Genes: dppD and dppF and dppA and dppB and dppC

53. L-proline transport via ABC system (periplasm)
   ATP C10H12N5O13P3 [cytosol] + H2O [cytosol] + L-Proline [periplasm] → ADP C10H12N5O10P2 [cytosol] + H+ [cytosol] + Phosphate [cytosol] + L-Proline [cytosol]
   Genes: proW and proV and proX

54. L-proline reversible transport via proton symport (periplasm)
   H+ [periplasm] + L-Proline [periplasm] ⇌ H+ [cytosol] + L-Proline [cytosol]
   Genes: proP

55. Na+/Proline-L symporter (periplasm)
   Sodium [periplasm] + L-Proline [periplasm] → Sodium [cytosol] + L-Proline [cytosol]
   Genes: putP

56. Putrescine transport via ABC system (periplasm), EC 3.6.3.31
   ATP C10H12N5O13P3 [cytosol] + H2O [cytosol] + Putrescine [periplasm] → ADP C10H12N5O10P2 [cytosol] + H+ [cytosol] + Phosphate [cytosol] + Putrescine [cytosol]
   Genes: (potH and potG and potI and potF) or (ydcT and ydcV and ydcS and ydcU)

57. Putrescine transport in via proton symport
   H+ [periplasm] + Putrescine [periplasm] → H+ [cytosol] + Putrescine [cytosol]
   Genes: KPN_01022

58. D-ribose transport via ABC system (periplasm), EC 3.6.3.17
   ATP C10H12N5O13P3 [cytosol] + H2O [cytosol] + D-Ribose [periplasm] → ADP C10H12N5O10P2 [cytosol] + H+ [cytosol] + Phosphate [cytosol] + D-Ribose [cytosol]
   Genes: (rbsD and rbsB and rbsA and rbsC) or (yjfF and ytfQ and ytfT and ytfR)

59. L-rhamnose transport via proton symport (periplasm)
   H+ [periplasm] + L-Rhamnose [periplasm] → H+ [cytosol] + L-Rhamnose [cytosol]
   Genes: rhaT

60. D-sorbitol transport via PEP:Pyr PTS (periplasm)
   Phosphoenolpyruvate [cytosol] + D-Sorbitol [periplasm] → Pyruvate [cytosol] + D-Sorbitol 6-phosphate [cytosol]
   Genes: srlA and srlE and ptsI and srlB and ptsH

61. L-serine reversible transport via proton symport (periplasm)
   H+ [periplasm] + L-Serine [periplasm] ⇌ H+ [cytosol] + L-Serine [cytosol]
   Genes: sdaC or tdcC

62. L-serine via sodium symport (periplasm)
   Sodium [periplasm] + L-Serine [periplasm] → Sodium [cytosol] + L-Serine [cytosol]
   Genes: ygjU

63. Shikimate transport in via proton symport (periplasm)
   H+ [periplasm] + Shikimate [periplasm] → H+ [cytosol] + Shikimate [cytosol]
   Genes: shiA

64. Spermidine transport via ABC system (periplasm), EC 3.6.3.31
   ATP C10H12N5O13P3 [cytosol] + H2O [cytosol] + Spermidine [periplasm] → ADP C10H12N5O10P2 [cytosol] + H+ [cytosol] + Phosphate [cytosol] + Spermidine [cytosol]
   Genes: ydcT and ydcV and ydcS and ydcU

65. Sulfoacetate transport via ABC system (periplasm)
   ATP C10H12N5O13P3 [cytosol] + H2O [cytosol] + Sulfoacetate [periplasm] → ADP C10H12N5O10P2 [cytosol] + H+ [cytosol] + Phosphate [cytosol] + Sulfoacetate [cytosol]
   Genes: ssuA and ssuC and ssuB

66. Taurine transport via ABC system (periplasm), EC 3.6.3.36
   ATP C10H12N5O13P3 [cytosol] + H2O [cytosol] + Taurine C2H7NO3S [periplasm] → ADP C10H12N5O10P2 [cytosol] + H+ [cytosol] + Phosphate [cytosol] + Taurine C2H7NO3S [cytosol]
   Genes: tauB and tauA and tauC

67. Thiol:disulfide reductase (DsbC)
   Protein disulfide isomerase II (oxidized) [periplasm] + Fused thiol:disulfide interchange protein (reduced) [cytosol] → Protein disulfide isomerase II (reduced) [periplasm] + Fused thiol:disulfide interchange protein (oxidized) [cytosol]
   Genes: dsbD and dsbC

68. Thiol:disulfide reductase (DsbG)
   Fused thiol:disulfide interchange protein (reduced) [cytosol] + Periplasmic disulfide isomerase/thiol-disulphide oxidase (oxidized) [periplasm] → Fused thiol:disulfide interchange protein (oxidized) [cytosol] + Periplasmic disulfide isomerase/thiol-disulphide oxidase (reduced) [periplasm]
   Genes: dsbD and dsbG

69. Thymidine transport in via proton symport (periplasm)
   H+ [periplasm] + Thymidine C10H14N2O5 [periplasm] → H+ [cytosol] + Thymidine C10H14N2O5 [cytosol]
   Genes: nupC or nupG

70. Thiamine transport via ABC system (periplasm)
   ATP C10H12N5O13P3 [cytosol] + H2O [cytosol] + Thiamin [periplasm] → ADP C10H12N5O10P2 [cytosol] + H+ [cytosol] + Phosphate [cytosol] + Thiamin [cytosol]
   Genes: tbpA and yabJ and thiP

71. L-tryptophan reversible transport via proton symport (periplasm)
   H+ [periplasm] + L-Tryptophan [periplasm] ⇌ H+ [cytosol] + L-Tryptophan [cytosol]
   Genes: mtr or aroP

72. L-tyrosine reversible transport via proton symport (periplasm)
   H+ [periplasm] + L-Tyrosine [periplasm] ⇌ H+ [cytosol] + L-Tyrosine [cytosol]
   Genes: KPN_00537 or aroP or tyrP

73. Uracil transport in via proton symport (periplasm)
   H+ [periplasm] + Uracil [periplasm] → H+ [cytosol] + Uracil [cytosol]
   Genes: uraA

74. Uracil transport in via proton symport (periplasm)
   H+ [periplasm] + Uracil [periplasm] ⇌ H+ [cytosol] + Uracil [cytosol]
   Genes: ycdG

75. Urea transport via facilitate diffusion (periplasm)
   Urea CH4N2O [periplasm] ⇌ Urea CH4N2O [cytosol]
   Genes: glpF or glpF

76. Uridine transport in via proton symport (periplasm)
   H+ [periplasm] + Uridine [periplasm] → H+ [cytosol] + Uridine [cytosol]
   Genes: nupG or nupC

77. L-valine reversible transport via proton symport (periplasm)
   H+ [periplasm] + L-Valine [periplasm] ⇌ H+ [cytosol] + L-Valine [cytosol]
   Genes: brnQ

78. Xanthine transport in via proton symport (periplasm)
   H+ [periplasm] + Xanthine [periplasm] → H+ [cytosol] + Xanthine [cytosol]
   Genes: yicE

79. D-xylose transport in via proton symport (periplasm)
   H+ [periplasm] + D-Xylose [periplasm] → H+ [cytosol] + D-Xylose [cytosol]
   Genes: KPN_02872

80. Melibiose transport in via symport (periplasm)
   H+ [periplasm] + Melibiose C12H22O11 [periplasm] → H+ [cytosol] + Melibiose C12H22O11 [cytosol]
   Genes: melB

81. Melibiose transport in via antiport (periplasm)
   H+ [periplasm] + Melibiose C12H22O11 [cytosol] → H+ [cytosol] + Melibiose C12H22O11 [periplasm]
   Genes: sotB

82. Succinate transport via proton symport (2 H) (periplasm)
   2 H+ [periplasm] + Succinate [periplasm] → 2 H+ [cytosol] + Succinate [cytosol]
   Genes: dctA

83. Succinate:fumarate antiporter (periplasm)
   Fumarate [periplasm] + Succinate [cytosol] ⇌ Fumarate [cytosol] + Succinate [periplasm]
   Genes: dcuA or dcuC or dcuB

84. Succintate transport via proton symport (3 H) (periplasm)
   3 H+ [periplasm] + Succinate [periplasm] → 3 H+ [cytosol] + Succinate [cytosol]
   Genes: dcuA or dcuB

85. Tartrate/succinate antiporter (periplasm)
   Succinate [cytosol] + L-tartrate [periplasm] ⇌ Succinate [periplasm] + L-tartrate [cytosol]
   Genes: KPN_01547

86. L-threonine efflux transport via proton antiport (periplasm)
   H+ [periplasm] + L-Threonine [cytosol] → H+ [cytosol] + L-Threonine [periplasm]
   Genes: ybiF or rhtC

87. L-threonine reversible transport via proton symport (periplasm)
   H+ [periplasm] + L-Threonine [periplasm] ⇌ H+ [cytosol] + L-Threonine [cytosol]
   Genes: tdcC

88. L-threonine  via sodium symport (periplasm)
   Sodium [periplasm] + L-Threonine [periplasm] → Sodium [cytosol] + L-Threonine [cytosol]
   Genes: ygjU

Genes: yicE, KPN_00633, melB, sotB, mmuP, ptsI, mtlA, ptsH, mntH, ssuA, ssuC, ssuB, KPN_SPONT, pnuC, argT, hisQ, hisM, hisP, dctA, msbA, ccmB, ccmA, ccmC, KPN_00537, aroP, panF, putP, hcaT, dppD, dppF, dppA, dppB, dppC, proW, proV, proX, proP, potH, potG, potI, potF, ydcT, ydcV, ydcS, ydcU, KPN_01022, rbsD, rbsB, rbsA, rbsC, yjfF, ytfQ, ytfT, ytfR, rhaT, srlA, srlE, srlB, sdaC, tdcC, ygjU, shiA, dcuA, dcuB, dcuC, KPN_01547, tauB, tauA, tauC, dsbD, dsbC, dsbG, nupC, nupG, tbpA, yabJ, thiP, ybiF, rhtC, mtr, tyrP, uraA, ycdG, glpF, brnQ, KPN_02872